# Nicotinate and nicotinamide metabolism - Geobacillus sp. C56-T3
KEGG pathway gct00760
Organism: Geobacillus sp. C56-T3 (Prokaryotes > Bacteria > Bacilli > Geobacillus)
Projected from a reference pathway through KEGG orthologs, so not all of it need apply to this organism.
Class: Metabolism > Metabolism of cofactors and vitamins

## NAD biosynthesis, aspartate => quinolinate => NAD (module M00115, complete in this genome)
1. L-Aspartate => Iminoaspartate. L-Aspartate + Oxygen <=> Iminoaspartate + Hydrogen peroxide (R00481, EC 1.4.3.16). Catalysed by L-aspartate oxidase: GC56T3_0891.
2. Iminoaspartate => Quinolinate. Quinolinate + 2 H2O + Orthophosphate <=> Iminoaspartate + Glycerone phosphate (R04292, EC 2.5.1.72). Catalysed by quinolinate synthase: GC56T3_0893.
3. Quinolinate => Nicotinate D-ribonucleotide. Nicotinate D-ribonucleotide + Diphosphate + CO2 <=> Quinolinate + 5-Phospho-alpha-D-ribose 1-diphosphate (R03348, EC 2.4.2.19). Catalysed by nicotinate-nucleotide pyrophosphorylase (carboxylating): GC56T3_0892.
4. Nicotinate D-ribonucleotide <=> Deamino-NAD+. ATP + Nicotinate D-ribonucleotide <=> Diphosphate + Deamino-NAD+ (R03005, EC 2.7.7.18). Catalysed by nicotinate-nucleotide adenylyltransferase: GC56T3_0968.
5. Deamino-NAD+ => NAD+. ATP + Deamino-NAD+ + Ammonia <=> AMP + Diphosphate + NAD+ (R00189, EC 6.3.1.5). Catalysed by NAD+ synthase: GC56T3_0896.

## Further reactions
Nicotinate D-ribonucleotide <=> Nicotinate. Nicotinate D-ribonucleotide + Diphosphate + ADP + Orthophosphate <=> Nicotinate + 5-Phospho-alpha-D-ribose 1-diphosphate + ATP + H2O + H+ (R01724, EC 6.3.4.21). Catalysed by nicotinate phosphoribosyltransferase: GC56T3_1721.
Nicotinate D-ribonucleotide => Nicotinate D-ribonucleoside. Nicotinate D-ribonucleotide + H2O <=> Nicotinate D-ribonucleoside + Orthophosphate (R03346, EC 3.1.3.5). Catalysed by 5'-nucleotidase: GC56T3_1776.
Nicotinate D-ribonucleoside <=> Nicotinate. Nicotinate D-ribonucleoside + Orthophosphate <=> Nicotinate + alpha-D-Ribose 1-phosphate + H+ (R02295, EC 2.4.2.1). Catalysed by purine-nucleoside phosphorylase: GC56T3_1190; purine-nucleoside phosphorylase: GC56T3_1930.
Nicotinamide D-ribonucleotide <=> NAD+. ATP + Nicotinamide D-ribonucleotide <=> Diphosphate + NAD+ (R00137, EC 2.7.7.18). Catalysed by nicotinate-nucleotide adenylyltransferase: GC56T3_0968.
NAD+ => NADP+. ATP + NAD+ <=> ADP + NADP+ (R00104, EC 2.7.1.23). Catalysed by NAD+ kinase: GC56T3_2714.
NAD+ => Nicotinamide. NAD+ + Histone N6-acetyl-L-lysine + H2O <=> Nicotinamide + Histone-L-lysine + O-Acetyl-ADP-ribose + H+ (R10633, EC 2.3.1.286). Catalysed by NAD-dependent protein deacetylase/lipoamidase: GC56T3_1858, GC56T3_2110.
NAD+ => Nicotinamide. NAD+ + Protein N6-acetyl-L-lysine + H2O <=> Nicotinamide + Protein lysine + O-Acetyl-ADP-ribose + H+ (R10634, EC 2.3.1.286). Catalysed by NAD-dependent protein deacetylase/lipoamidase: GC56T3_1858, GC56T3_2110.
Nicotinamide D-ribonucleotide => Nicotinamide-beta-riboside. Nicotinamide D-ribonucleotide + H2O <=> Nicotinamide-beta-riboside + Orthophosphate (R02323, EC 3.1.3.5). Catalysed by 5'-nucleotidase: GC56T3_1776.
Nicotinamide-beta-riboside <=> Nicotinamide. Nicotinamide-beta-riboside + Orthophosphate <=> Nicotinamide + alpha-D-Ribose 1-phosphate (R02294, EC 2.4.2.1). Catalysed by purine-nucleoside phosphorylase: GC56T3_1190; purine-nucleoside phosphorylase: GC56T3_1930.

## Modules complete in this genome
NAD biosynthesis, aspartate => quinolinate => NAD (M00115)
